One subsystem of iCTB272 (ssbio/c_trachomatis), a genome-scale metabolic model of an organism or community that the file does not name: 4 reactions and 1 gene.
The model file names no subsystems; reactions are grouped by the subsystem or pathway that their identifiers have in BiGG, VMH, KEGG or MetaCyc, so a group may be only a fragment of its pathway.

1. Nicotinamide ribonucleotide phosphohydrolase, EC 3.1.3.5
   H2O + Nicotinamide ribonucleotide → Phosphate + N-Ribosylnicotinamide  (cytosol)
   Genes: CTL_t07
   Rhea 30816, 30818; KEGG R02323; MetaNetX MNXR101970

2. Nicotinate D-ribonucleotide:diphosphate phosphoribosyltransferase, EC 2.4.2.11
   PRPP + Niacin → PPi + Nicotinate ribonucleotide  (cytosol)
   Rhea 13396, 36166; KEGG R01724; MetaNetX MNXR101910, MNXR101909

3. Nicotinate D-ribonucleotide phosphohydrolase, EC 3.1.3.5
   H2O + Nicotinate ribonucleotide → Phosphate + Nicotinate D-ribonucleoside  (cytosol)
   Genes: CTL_t07
   Rhea 30938; KEGG R03346; MetaNetX MNXR102027

4. NADP+ 2'-phosphohydrolase, EC 3.1.3.2, 3.1.3.-
   H2O + NADP → NAD + Phosphate  (cytosol)
   Rhea 28053, 28051; KEGG R00118; MetaNetX MNXR101798

Subsystem: Nicotinate and nicotinamide metabolism